Alanine and Aspartate Metabolism in Homo sapiens
Subsystem of NCI_ADR_RES_Zielinski_2017_core (PhysiCelldFBA/dfba_sbml_models), a genome-scale metabolic model of Homo sapiens. It holds 5 reactions and 6 genes.
The model file names no subsystems; reactions are grouped by the subsystem or pathway that their identifiers have in BiGG, VMH, KEGG or MetaCyc, so a group may be only a fragment of its pathway.

1. L-alanine transaminase (ALATA_L), EC 2.6.1.2
   2-Oxoglutarate + L-Alanine <-> L-Glutamate + Pyruvate  (cytosol)
   Genes: GPT or GPT2

2. aspartate transaminase (ASPTA), EC 2.6.1.1
   2-Oxoglutarate + L-Aspartate <-> L-Glutamate + Oxaloacetate  (cytosol)
   Genes: GOT1

3. L-asparaginase (mitochondrial) (ASNNm), EC 3.5.1.1, 3.5.1.38, 3.5.5.4
   L-Asparagine + H2O -> L-Aspartate + Ammonium  (mitochondrion)
   Genes: ASRGL1

4. aspartate transaminase (ASPTAm), EC 2.6.1.1
   2-Oxoglutarate + L-Aspartate <-> L-Glutamate + Oxaloacetate  (mitochondrion)
   Genes: GOT2

5. asparagine synthase (glutamine-hydrolysing) (ASNS1), EC 6.3.5.4
   L-Aspartate + ATP + L-Glutamine + H2O -> AMP + L-Asparagine + L-Glutamate + H+ + Diphosphate  (cytosol)
   Genes: ASNS or ASNS or ASNS

Genes: GPT, GPT2, ASRGL1, ASNS, GOT1, GOT2